Model Exported from COBRA Toolbox (emilpaulitz/PCM): MetaCyc:L-arginine degradation I (arginase pathway)
Organism: an organism or community that the file does not name
4 reactions and 1 gene.

- H2O, water + L-Arginine + 0.00931979 prot_Q9ZPF5 -> L-Ornithine + Urea in the chloroplast. L-arginine amidinohydrolase (EC 3.5.3.1), encoded by At4g08870. Imported from aragem model, gpr from Uniprot
- L-Ornithine + Urea + 0.00931979 prot_Q9ZPF5 -> H2O, water + L-Arginine in the chloroplast. L-arginine amidinohydrolase (reversible) (EC 3.5.3.1), encoded by At4g08870. Imported from aragem model, gpr from Uniprot
- alpha-Ketoglutarate, 2-Oxoglutarate + L-Ornithine + H+, proton + 0.447846 prot_standard -> Glutamate + L-glutamic in the chloroplast. L-ornithine:2-oxo-acid aminotransferase (EC 2.6.1.13), no gene assigned. Evidence and GPR from Uniprot or BRENDA
- Glutamate + L-glutamic + 0.447846 prot_standard -> alpha-Ketoglutarate, 2-Oxoglutarate + L-Ornithine + H+, proton in the chloroplast. L-ornithine:2-oxo-acid aminotransferase (reversible) (EC 2.6.1.13), no gene assigned. Evidence and GPR from Uniprot or BRENDA